Terpenoid backbone biosynthesis - Yersinia enterocolitica 2516-87
KEGG pathway yet00900
Organism: Yersinia enterocolitica 2516-87 (Prokaryotes > Bacteria > Enterobacteria > Yersinia)
The steps and any description are KEGG's general ones. This genome's genes are matched to them by orthology.
Class: Metabolism > Metabolism of terpenoids and polyketides

C5 isoprenoid biosynthesis, non-mevalonate pathway (module M00096, partly present):
1. D-Glyceraldehyde 3-phosphate + Pyruvate <=> 1-Deoxy-D-xylulose 5-phosphate. Pyruvate + D-Glyceraldehyde 3-phosphate <=> 1-Deoxy-D-xylulose 5-phosphate + CO2 (R05636, EC 2.2.1.7). Catalysed by 1-deoxy-D-xylulose-5-phosphate synthase: dxs (CH48_2683).
2. 1-Deoxy-D-xylulose 5-phosphate => 2-C-Methyl-D-erythritol 4-phosphate. 2-C-Methyl-D-erythritol 4-phosphate + NADP+ <=> 1-Deoxy-D-xylulose 5-phosphate + NADPH + H+ (R05688, EC 1.1.1.267). Catalysed by 1-deoxy-D-xylulose-5-phosphate reductoisomerase: dxr (CH48_730).
3. 2-C-Methyl-D-erythritol 4-phosphate => 4-(Cytidine 5'-diphospho)-2-C-methyl-D-erythritol. 2-C-Methyl-D-erythritol 4-phosphate + CTP <=> 4-(Cytidine 5'-diphospho)-2-C-methyl-D-erythritol + Diphosphate (R05633, EC 2.7.7.60). Catalysed by 2-C-methyl-D-erythritol 4-phosphate cytidylyltransferase: ispD (CH48_2476).
4. 4-(Cytidine 5'-diphospho)-2-C-methyl-D-erythritol => 2-Phospho-4-(cytidine 5'-diphospho)-2-C-methyl-D-erythritol. 4-(Cytidine 5'-diphospho)-2-C-methyl-D-erythritol + ATP <=> 2-Phospho-4-(cytidine 5'-diphospho)-2-C-methyl-D-erythritol + ADP (R05634, EC 2.7.1.148). Catalysed by 4-diphosphocytidyl-2-C-methyl-D-erythritol kinase: ispE (CH48_3448).
5. 2-Phospho-4-(cytidine 5'-diphospho)-2-C-methyl-D-erythritol => 2-C-Methyl-D-erythritol 2,4-cyclodiphosphate. 2-Phospho-4-(cytidine 5'-diphospho)-2-C-methyl-D-erythritol <=> 2-C-Methyl-D-erythritol 2,4-cyclodiphosphate + CMP (R05637, EC 4.6.1.12). Catalysed by 2-C-methyl-D-erythritol 2,4-cyclodiphosphate synthase: ispF (CH48_2477).
6. 2-C-Methyl-D-erythritol 2,4-cyclodiphosphate => 1-Hydroxy-2-methyl-2-butenyl 4-diphosphate. 2-C-Methyl-D-erythritol 2,4-cyclodiphosphate + 2 Reduced ferredoxin <=> 1-Hydroxy-2-methyl-2-butenyl 4-diphosphate + H2O + 2 Oxidized ferredoxin (R08689, EC 1.17.7.1). Catalysed by (E)-4-hydroxy-3-methylbut-2-enyl-diphosphate synthase: ispG (CH48_537). Alternatively: 1-Hydroxy-2-methyl-2-butenyl 4-diphosphate + H2O + Oxidized flavodoxin <=> 2-C-Methyl-D-erythritol 2,4-cyclodiphosphate + Reduced flavodoxin (R10859, EC 1.17.7.3). Catalysed by (E)-4-hydroxy-3-methylbut-2-enyl-diphosphate synthase: ispG.
7. 1-Hydroxy-2-methyl-2-butenyl 4-diphosphate => Isopentenyl diphosphate. 1-Hydroxy-2-methyl-2-butenyl 4-diphosphate + 2 Reduced ferredoxin + 2 H+ <=> Isopentenyl diphosphate + 2 Oxidized ferredoxin + H2O (R05884, EC 1.17.7.4). Catalysed by 4-hydroxy-3-methylbut-2-en-1-yl diphosphate reductase: ispH (CH48_984).
8. Isopentenyl diphosphate <=> Dimethylallyl diphosphate. Reaction R01123. No gene is listed for this step.

C10-C20 isoprenoid biosynthesis, bacteria (module M00364, partly present):
1. Dimethylallyl diphosphate + Isopentenyl diphosphate => Geranyl diphosphate. Dimethylallyl diphosphate + Isopentenyl diphosphate <=> Diphosphate + Geranyl diphosphate (R01658, EC 2.5.1.1). Catalysed by farnesyl diphosphate synthase: CH48_2684.
2. Geranyl diphosphate + Isopentenyl diphosphate => trans,trans-Farnesyl diphosphate. Geranyl diphosphate + Isopentenyl diphosphate <=> Diphosphate + trans,trans-Farnesyl diphosphate (R02003, EC 2.5.1.10). Catalysed by farnesyl diphosphate synthase: CH48_2684.
3. trans,trans-Farnesyl diphosphate + Isopentenyl diphosphate => Geranylgeranyl diphosphate. Reaction R02061. No gene is listed for this step.

Further reactions:
* trans-Anhydromevalonate 5-phosphate => Isopentenyl phosphate. trans-Anhydromevalonate 5-phosphate <=> Isopentenyl phosphate + CO2 (R12895, EC 4.1.1.126). Catalysed by flavin prenyltransferase: CH48_337.
* 1-Hydroxy-2-methyl-2-butenyl 4-diphosphate => Dimethylallyl diphosphate. Dimethylallyl diphosphate + 2 Oxidized ferredoxin + H2O <=> 1-Hydroxy-2-methyl-2-butenyl 4-diphosphate + 2 Reduced ferredoxin + 2 H+ (R08210, EC 1.17.7.4). Catalysed by 4-hydroxy-3-methylbut-2-en-1-yl diphosphate reductase: ispH.
* trans,trans-Farnesyl diphosphate => di-trans,poly-cis-Undecaprenyl diphosphate. trans,trans-Farnesyl diphosphate + 8 Isopentenyl diphosphate <=> di-trans,poly-cis-Undecaprenyl diphosphate + 8 Diphosphate (R06447, EC 2.5.1.31). Catalysed by undecaprenyl diphosphate synthase: uppS (CH48_729).
* trans,trans-Farnesyl diphosphate => all-trans-Octaprenyl diphosphate. trans,trans-Farnesyl diphosphate + 5 Isopentenyl diphosphate <=> all-trans-Octaprenyl diphosphate + 5 Diphosphate (R09248, EC 2.5.1.90). Catalysed by octaprenyl-diphosphate synthase: ispB (CH48_1173).
